Reactions with no subsystem in Komagataella phaffii GS115 (part 39 of 128)
Subsystem of modelPP_Humantransferin (edkerk/pcSecYeastSpecies), a genome-scale metabolic model of Komagataella phaffii GS115. It holds 18083 reactions and 849 genes.

6714. PAS chr3 0649 M8 GLNG Golgi N linked glycosylation II sec Mnn2pC complex (PAS_chr3_0649_GLNG_Golgi_N_linked_glycosylation_II_sec_Mnn2pC_complex)
   0.2 GDP-D-mannose + PAS_chr3_0649_M8_GNG_G3 → 0.2 GDP + PAS_chr3_0649_M8_GNG_G4  (Golgi)

6715. PAS_chr3_0651 folding into n (PAS_chr3_0651_folding_n)
   PAS_chr3_0651_peptide → PAS_chr3_0651_folding  (nucleus)

6716. PAS_chr3_0651 Misfolding (PAS_chr3_0651_misfold_n)
   PAS_chr3_0651_folding → PAS_chr3_0651_misfolding  (nucleus)

6717. PAS_chr3_0651 Misfolding (PAS_chr3_0651_degradation_misfolding_n)
   PAS_chr3_0651_misfolding → PAS_chr3_0651_subunit  (nucleus)

6718. PAS_chr3_0659 folding into m (PAS_chr3_0659_folding_m)
   PAS_chr3_0659_peptide → PAS_chr3_0659_folding  (mitochondrion)

6719. PAS_chr3_0659 Misfolding (PAS_chr3_0659_misfold_m)
   PAS_chr3_0659_folding → PAS_chr3_0659_misfolding  (mitochondrion)

6720. PAS_chr3_0659 Misfolding (PAS_chr3_0659_degradation_misfolding_m)
   PAS_chr3_0659_misfolding → PAS_chr3_0659_subunit  (mitochondrion)

6721. PAS_chr3_0674_degradation_misfolding_c
   PAS_chr3_0674_misfolding → PAS_chr3_0674_subunit  (cytoplasm)

6722. r_PAS_chr3_0674_subunit_degradation
   664 H2O + 664 ATP + PAS_chr3_0674_subunit → 664 H+ + 664 Phosphate + 14 L-Glutamine + 39 L-Glutamate + 664 ADP + 8 L-Methionine + 38 L-Serine + 31 L-Alanine + 28 L-Aspartate + 43 Glycine + 23 L-Asparagine + 26 L-Arginine + 4 L-Tryptophan + 23 L-Phenylalanine + 29 L-Lysine + 24 L-Tyrosine + 25 L-Threonine + 8 L-Cysteine + 55 L-Leucine + 11 L-Histidine + 40 L-Valine + 16 L-Proline + 27 L-Isoleucine  (cytoplasm)

6723. PAS chr3 0674 M8 GLNG Golgi N linked glycosylation I sec Och1p complex (PAS_chr3_0674_GLNG_Golgi_N_linked_glycosylation_I_sec_Och1p_complex)
   2 GDP-D-mannose + PAS_chr3_0674_M8 → 2 GDP + PAS_chr3_0674_M8_GNG_G1  (Golgi)

6724. PAS chr3 0674 M8 GLNG Golgi N linked glycosylation II sec MPOLI complex (PAS_chr3_0674_GLNG_Golgi_N_linked_glycosylation_II_sec_MPOLI_complex)
   3.6 GDP-D-mannose + PAS_chr3_0674_M8_GNG_G1 → 3.6 GDP + PAS_chr3_0674_M8_GNG_G2  (Golgi)

6725. PAS chr3 0674 M8 GLNG Golgi N linked glycosylation III sec MPoLII complex (PAS_chr3_0674_GLNG_Golgi_N_linked_glycosylation_III_sec_MPoLII_complex)
   12 GDP-D-mannose + PAS_chr3_0674_M8_GNG_G2 → 12 GDP + PAS_chr3_0674_M8_GNG_G3  (Golgi)

6726. PAS chr3 0674 M8 GLNG Golgi N linked glycosylation II sec Mnn2pA complex (PAS_chr3_0674_GLNG_Golgi_N_linked_glycosylation_II_sec_Mnn2pA_complex)
   0.4 GDP-D-mannose + PAS_chr3_0674_M8_GNG_G3 → 0.4 GDP + PAS_chr3_0674_M8_GNG_G4  (Golgi)

6727. PAS_chr3_0674_M8_GNG_G4 Mature (PAS_chr3_0674_Mature)
   PAS_chr3_0674_M8_GNG_G4 → PAS_chr3_0674_M8_GNG_G4_mature  (Golgi)

6728. PAS chr3 0674 M8 GLNG Golgi N linked glycosylation II sec Mnn2pB complex (PAS_chr3_0674_GLNG_Golgi_N_linked_glycosylation_II_sec_Mnn2pB_complex)
   0.4 GDP-D-mannose + PAS_chr3_0674_M8_GNG_G3 → 0.4 GDP + PAS_chr3_0674_M8_GNG_G4  (Golgi)

6729. PAS chr3 0674 M8 GLNG Golgi N linked glycosylation II sec Mnn2pC complex (PAS_chr3_0674_GLNG_Golgi_N_linked_glycosylation_II_sec_Mnn2pC_complex)
   0.4 GDP-D-mannose + PAS_chr3_0674_M8_GNG_G3 → 0.4 GDP + PAS_chr3_0674_M8_GNG_G4  (Golgi)

6730. PAS_chr3_0703 folding into m (PAS_chr3_0703_folding_m)
   PAS_chr3_0703_peptide → PAS_chr3_0703_folding  (mitochondrion)

6731. PAS_chr3_0703 Misfolding (PAS_chr3_0703_misfold_m)
   PAS_chr3_0703_folding → PAS_chr3_0703_misfolding  (mitochondrion)

6732. PAS_chr3_0703 Misfolding (PAS_chr3_0703_degradation_misfolding_m)
   PAS_chr3_0703_misfolding → PAS_chr3_0703_subunit  (mitochondrion)

6733. PAS_chr3_0707 folding into n (PAS_chr3_0707_folding_n)
   PAS_chr3_0707_peptide → PAS_chr3_0707_folding  (nucleus)

6734. PAS_chr3_0707 Misfolding (PAS_chr3_0707_misfold_n)
   PAS_chr3_0707_folding → PAS_chr3_0707_misfolding  (nucleus)

6735. PAS_chr3_0707 Misfolding (PAS_chr3_0707_degradation_misfolding_n)
   PAS_chr3_0707_misfolding → PAS_chr3_0707_subunit  (nucleus)

6736. PAS_chr3_0733_degradation_misfolding_c
   PAS_chr3_0733_misfolding → PAS_chr3_0733_subunit  (cytoplasm)

6737. r_PAS_chr3_0733_subunit_degradation
   702 H2O + 702 ATP + PAS_chr3_0733_subunit → 702 H+ + 702 Phosphate + 6 L-Glutamine + 27 L-Glutamate + 702 ADP + 13 L-Methionine + 42 L-Serine + 29 L-Alanine + 32 L-Aspartate + 45 Glycine + 21 L-Asparagine + 28 L-Arginine + 4 L-Tryptophan + 27 L-Phenylalanine + 37 L-Lysine + 28 L-Tyrosine + 35 L-Threonine + 13 L-Cysteine + 52 L-Leucine + 9 L-Histidine + 32 L-Valine + 25 L-Proline + 36 L-Isoleucine  (cytoplasm)

6738. PAS chr3 0733 OG M1 M8 GLNG Golgi N linked glycosylation I sec Och1p complex (PAS_chr3_0733_GLNG_Golgi_N_linked_glycosylation_I_sec_Och1p_complex)
   2 GDP-D-mannose + PAS_chr3_0733_OG_M1_M8 → 2 GDP + PAS_chr3_0733_OG_M1_M8_GNG_G1  (Golgi)

6739. PAS chr3 0733 OG M1 M8 GLNG Golgi N linked glycosylation II sec MPOLI complex (PAS_chr3_0733_GLNG_Golgi_N_linked_glycosylation_II_sec_MPOLI_complex)
   3.6 GDP-D-mannose + PAS_chr3_0733_OG_M1_M8_GNG_G1 → 3.6 GDP + PAS_chr3_0733_OG_M1_M8_GNG_G2  (Golgi)

6740. PAS chr3 0733 OG M1 M8 GLNG Golgi N linked glycosylation III sec MPoLII complex (PAS_chr3_0733_GLNG_Golgi_N_linked_glycosylation_III_sec_MPoLII_complex)
   12 GDP-D-mannose + PAS_chr3_0733_OG_M1_M8_GNG_G2 → 12 GDP + PAS_chr3_0733_OG_M1_M8_GNG_G3  (Golgi)

6741. PAS chr3 0733 OG M1 M8 GLNG Golgi N linked glycosylation II sec Mnn2pA complex (PAS_chr3_0733_GLNG_Golgi_N_linked_glycosylation_II_sec_Mnn2pA_complex)
   0.4 GDP-D-mannose + PAS_chr3_0733_OG_M1_M8_GNG_G3 → 0.4 GDP + PAS_chr3_0733_OG_M1_M8_GNG_G4  (Golgi)

6742. PAS chr3 0733 OG M1 M8 GNG G4 GLOG Golgi O linked manosylation I sec KTR complex (PAS_chr3_0733_GLOG_Golgi_O_linked_manosylation_I_sec_KTR_complex)
   2 GDP-D-mannose + PAS_chr3_0733_OG_M1_M8_GNG_G4 → 2 GDP + PAS_chr3_0733_OG_M1_M8_GNG_G4_GOG_G1  (Golgi)

6743. PAS_chr3_0733_OG_M1_M8_GNG_G4_GOG_G1 Mature (PAS_chr3_0733_Mature)
   PAS_chr3_0733_OG_M1_M8_GNG_G4_GOG_G1 → PAS_chr3_0733_OG_M1_M8_GNG_G4_GOG_G1_mature  (Golgi)

6744. PAS chr3 0733 OG M1 M8 GLNG Golgi N linked glycosylation II sec Mnn2pB complex (PAS_chr3_0733_GLNG_Golgi_N_linked_glycosylation_II_sec_Mnn2pB_complex)
   0.4 GDP-D-mannose + PAS_chr3_0733_OG_M1_M8_GNG_G3 → 0.4 GDP + PAS_chr3_0733_OG_M1_M8_GNG_G4  (Golgi)

6745. PAS chr3 0733 OG M1 M8 GLNG Golgi N linked glycosylation II sec Mnn2pC complex (PAS_chr3_0733_GLNG_Golgi_N_linked_glycosylation_II_sec_Mnn2pC_complex)
   0.4 GDP-D-mannose + PAS_chr3_0733_OG_M1_M8_GNG_G3 → 0.4 GDP + PAS_chr3_0733_OG_M1_M8_GNG_G4  (Golgi)

6746. PAS chr3 0735 ERAD misfold sec Kar2p complex (PAS_chr3_0735_misfold_ERAD_sec_Kar2p_complex)
   11 ATP + 11 H2O + PAS_chr3_0735 → 11 ADP + 11 Phosphate + 11 H+ + PAS_chr3_0735_misf  (endoplasmic reticulum)

6747. PAS_chr3_0735_ERAD2B
   PAS_chr3_0735_misf → PAS_chr3_0735_misf_G1  (endoplasmic reticulum)

6748. PAS_chr3_0735_ER no real function3 (PAS_chr3_0735_ERAD3B)
   PAS_chr3_0735_misf_G1 → PAS_chr3_0735_misf_G2  (endoplasmic reticulum)

6749. PAS_chr3_0735_ER no real function4 (PAS_chr3_0735_ERAD4B)
   PAS_chr3_0735_misf_G2 → PAS_chr3_0735_misf_G3  (endoplasmic reticulum)

6750. PAS chr3 0735 GPImisfoldII (PAS_chr3_0735_ERAD5B)
   PAS_chr3_0735_misf_G3 → PAS_chr3_0735_misf_G4  (endoplasmic reticulum)

6751. PAS chr3 0735 sec Ubc6p Ubc7p Hrd1p Hrd3p Der1p complex (PAS_chr3_0735_ERADM_sec_Ubc6p_Ubc7p_Hrd1p_Hrd3p_Der1p_complex)
   PAS_chr3_0735_misf_G4 → PAS_chr3_0735_misf_G5  (endoplasmic reticulum)

6752. PAS_chr3_0735_ERADM2_sec_Ubc6p_Ubc7p_Doa10p_complex
   PAS_chr3_0735_misf_G4 → PAS_chr3_0735_misf_G5  (endoplasmic reticulum)

6753. PAS_chr3_0735_cycle_accumulation
   PAS_chr3_0735_misf → PAS_chr3_0735_misf2  (endoplasmic reticulum)

6754. PAS chr3 0735 cycle accumulation sec acc kar2p complex (PAS_chr3_0735_cycle_accumulation_sec_acc_Kar2p_complex)
   110 ATP + 110 H2O + PAS_chr3_0735_misf2 → 110 ADP + 110 Phosphate + 110 H+ + PAS_chr3_0735_misfolding_acc  (endoplasmic reticulum)

6755. PAS chr3 0735 ERAD sec Dsk2p Rad23p Uba1p complex (PAS_chr3_0735_ERAD7C_sec_Dsk2p_Rad23p_Uba1p_complex)
   PAS_chr3_0735_misf_G6 → PAS_chr3_0735_misfolding  (cytoplasm)

6756. PAS_chr3_0735_degradation_misfolding_c
   PAS_chr3_0735_misfolding → PAS_chr3_0735_subunit  (cytoplasm)

6757. r_PAS_chr3_0735_subunit_degradation
   526 H2O + 526 ATP + PAS_chr3_0735_subunit → 526 H+ + 526 Phosphate + 4 L-Glutamine + 12 L-Glutamate + 526 ADP + 16 L-Methionine + 36 L-Serine + 27 L-Alanine + 23 L-Aspartate + 18 Glycine + 16 L-Asparagine + 14 L-Arginine + 14 L-Tryptophan + 31 L-Phenylalanine + 16 L-Lysine + 19 L-Tyrosine + 19 L-Threonine + 10 L-Cysteine + 41 L-Leucine + 12 L-Histidine + 30 L-Valine + 20 L-Proline + 28 L-Isoleucine  (cytoplasm)

6758. PAS_chr3_0735_COPII_TransM_ERGL1B_sec_Sec12p_Sar1p_Sec23p_Sec24p_Bet1p_Bos1p_complex Pre budding complex forming for soluble proteins (PAS_chr3_0735_COPII_TransM_ERGL1B_sec_Sec12p_Sar1p_Sec23p_Sec24p_Bet1p_Bos1p_complex)
   H2O + GTP + PAS_chr3_0735 → Phosphate + H+ + GDP + PAS_chr3_0735_COP_coated  (endoplasmic reticulum)

6759. PAS_chr3_0735_COPII_TransM_ERGL1B_sec_Sec12p_Sar1p_Shl23p_Lst1p_Bet1p_Bos1p_complex Pre budding complex forming for soluble proteins (PAS_chr3_0735_COPII_TransM_ERGL1B_sec_Sec12p_Sar1p_Shl23p_Lst1p_Bet1p_Bos1p_complex)
   H2O + GTP + PAS_chr3_0735 → Phosphate + H+ + GDP + PAS_chr3_0735_COP_coated  (endoplasmic reticulum)

6760. PAS_chr3_0735 Mature (PAS_chr3_0735_Mature)
   PAS_chr3_0735 → PAS_chr3_0735_mature  (Golgi)

6761. PAS_chr3_0741_degradation_misfolding_c
   PAS_chr3_0741_misfolding → PAS_chr3_0741_subunit  (cytoplasm)

6762. r_PAS_chr3_0741_subunit_degradation
   581 H2O + 581 ATP + PAS_chr3_0741_subunit → 581 H+ + 581 Phosphate + 8 L-Glutamine + 31 L-Glutamate + 581 ADP + 5 L-Methionine + 45 L-Serine + 26 L-Alanine + 23 L-Aspartate + 21 Glycine + 21 L-Asparagine + 14 L-Arginine + 6 L-Tryptophan + 22 L-Phenylalanine + 31 L-Lysine + 27 L-Tyrosine + 25 L-Threonine + 44 L-Leucine + 6 L-Histidine + 35 L-Valine + 25 L-Proline + 33 L-Isoleucine  (cytoplasm)

6763. PAS chr3 0741 M8 GLNG Golgi N linked glycosylation I sec Och1p complex (PAS_chr3_0741_GLNG_Golgi_N_linked_glycosylation_I_sec_Och1p_complex)
   3 GDP-D-mannose + PAS_chr3_0741_M8 → 3 GDP + PAS_chr3_0741_M8_GNG_G1  (Golgi)

6764. PAS chr3 0741 M8 GLNG Golgi N linked glycosylation II sec MPOLI complex (PAS_chr3_0741_GLNG_Golgi_N_linked_glycosylation_II_sec_MPOLI_complex)
   5.4 GDP-D-mannose + PAS_chr3_0741_M8_GNG_G1 → 5.4 GDP + PAS_chr3_0741_M8_GNG_G2  (Golgi)

6765. PAS chr3 0741 M8 GLNG Golgi N linked glycosylation III sec MPoLII complex (PAS_chr3_0741_GLNG_Golgi_N_linked_glycosylation_III_sec_MPoLII_complex)
   18 GDP-D-mannose + PAS_chr3_0741_M8_GNG_G2 → 18 GDP + PAS_chr3_0741_M8_GNG_G3  (Golgi)

6766. PAS chr3 0741 M8 GLNG Golgi N linked glycosylation II sec Mnn2pA complex (PAS_chr3_0741_GLNG_Golgi_N_linked_glycosylation_II_sec_Mnn2pA_complex)
   0.6 GDP-D-mannose + PAS_chr3_0741_M8_GNG_G3 → 0.6 GDP + PAS_chr3_0741_M8_GNG_G4  (Golgi)

6767. PAS_chr3_0741_M8_GNG_G4 Mature (PAS_chr3_0741_Mature)
   PAS_chr3_0741_M8_GNG_G4 → PAS_chr3_0741_M8_GNG_G4_mature  (Golgi)

6768. PAS chr3 0741 M8 GLNG Golgi N linked glycosylation II sec Mnn2pB complex (PAS_chr3_0741_GLNG_Golgi_N_linked_glycosylation_II_sec_Mnn2pB_complex)
   0.6 GDP-D-mannose + PAS_chr3_0741_M8_GNG_G3 → 0.6 GDP + PAS_chr3_0741_M8_GNG_G4  (Golgi)

6769. PAS chr3 0741 M8 GLNG Golgi N linked glycosylation II sec Mnn2pC complex (PAS_chr3_0741_GLNG_Golgi_N_linked_glycosylation_II_sec_Mnn2pC_complex)
   0.6 GDP-D-mannose + PAS_chr3_0741_M8_GNG_G3 → 0.6 GDP + PAS_chr3_0741_M8_GNG_G4  (Golgi)

6770. PAS_chr3_0745_DSB_PDI_BIP_NEFS_complex Formation of folding complex with Kar2ATP and disulfide bond formation (PAS_chr3_0745_DSB_sec_BIP_NEFS_complex)
   1.5 ATP + 1.5 H2O + PAS_chr3_0745 → 1.5 ADP + 1.5 Phosphate + 1.5 H+ + PAS_chr3_0745_Kar2ATPcplx  (endoplasmic reticulum)

6771. PAS chr3 0745 DSB ERAD sec Dsk2p Rad23p Uba1p complex (PAS_chr3_0745_ERAD7C_sec_Dsk2p_Rad23p_Uba1p_complex)
   PAS_chr3_0745_DSB_misf_G6 → PAS_chr3_0745_misfolding  (cytoplasm)

6772. PAS_chr3_0745_degradation_misfolding_c
   PAS_chr3_0745_misfolding → PAS_chr3_0745_subunit  (cytoplasm)

6773. r_PAS_chr3_0745_subunit_degradation
   78 H2O + 78 ATP + PAS_chr3_0745_subunit → 78 H+ + 78 Phosphate + 5 L-Glutamine + 4 L-Glutamate + 78 ADP + 3 L-Methionine + 4 L-Serine + 3 L-Alanine + 5 L-Aspartate + 4 Glycine + 2 L-Asparagine + L-Arginine + 2 L-Phenylalanine + 8 L-Lysine + L-Tyrosine + L-Threonine + 6 L-Cysteine + 3 L-Leucine + 2 L-Valine + 5 L-Proline + 2 L-Isoleucine  (cytoplasm)

6774. PAS_chr3_0745_DSB Mature (PAS_chr3_0745_Mature)
   PAS_chr3_0745_DSB → PAS_chr3_0745_DSB_mature  (Golgi)

6775. PAS_chr3_0756_degradation_misfolding_c
   PAS_chr3_0756_misfolding → PAS_chr3_0756_subunit  (cytoplasm)

6776. r_PAS_chr3_0756_subunit_degradation
   370 H2O + 370 ATP + PAS_chr3_0756_subunit → 370 H+ + 370 Phosphate + 6 L-Glutamine + 13 L-Glutamate + 370 ADP + 9 L-Methionine + 27 L-Serine + 19 L-Alanine + 6 L-Aspartate + 23 Glycine + 8 L-Asparagine + 16 L-Arginine + 3 L-Tryptophan + 18 L-Phenylalanine + 16 L-Lysine + 13 L-Tyrosine + 21 L-Threonine + 2 L-Cysteine + 28 L-Leucine + 8 L-Histidine + 17 L-Valine + 10 L-Proline + 23 L-Isoleucine  (cytoplasm)

6777. PAS chr3 0756 M8 GLNG Golgi N linked glycosylation I sec Och1p complex (PAS_chr3_0756_GLNG_Golgi_N_linked_glycosylation_I_sec_Och1p_complex)
   GDP-D-mannose + PAS_chr3_0756_M8 → GDP + PAS_chr3_0756_M8_GNG_G1  (Golgi)

6778. PAS chr3 0756 M8 GLNG Golgi N linked glycosylation II sec MPOLI complex (PAS_chr3_0756_GLNG_Golgi_N_linked_glycosylation_II_sec_MPOLI_complex)
   1.8 GDP-D-mannose + PAS_chr3_0756_M8_GNG_G1 → 1.8 GDP + PAS_chr3_0756_M8_GNG_G2  (Golgi)

6779. PAS chr3 0756 M8 GLNG Golgi N linked glycosylation III sec MPoLII complex (PAS_chr3_0756_GLNG_Golgi_N_linked_glycosylation_III_sec_MPoLII_complex)
   6 GDP-D-mannose + PAS_chr3_0756_M8_GNG_G2 → 6 GDP + PAS_chr3_0756_M8_GNG_G3  (Golgi)

6780. PAS chr3 0756 M8 GLNG Golgi N linked glycosylation II sec Mnn2pA complex (PAS_chr3_0756_GLNG_Golgi_N_linked_glycosylation_II_sec_Mnn2pA_complex)
   0.2 GDP-D-mannose + PAS_chr3_0756_M8_GNG_G3 → 0.2 GDP + PAS_chr3_0756_M8_GNG_G4  (Golgi)

6781. PAS_chr3_0756_M8_GNG_G4 Mature (PAS_chr3_0756_Mature)
   PAS_chr3_0756_M8_GNG_G4 → PAS_chr3_0756_M8_GNG_G4_mature  (Golgi)

6782. PAS chr3 0756 M8 GLNG Golgi N linked glycosylation II sec Mnn2pB complex (PAS_chr3_0756_GLNG_Golgi_N_linked_glycosylation_II_sec_Mnn2pB_complex)
   0.2 GDP-D-mannose + PAS_chr3_0756_M8_GNG_G3 → 0.2 GDP + PAS_chr3_0756_M8_GNG_G4  (Golgi)

6783. PAS chr3 0756 M8 GLNG Golgi N linked glycosylation II sec Mnn2pC complex (PAS_chr3_0756_GLNG_Golgi_N_linked_glycosylation_II_sec_Mnn2pC_complex)
   0.2 GDP-D-mannose + PAS_chr3_0756_M8_GNG_G3 → 0.2 GDP + PAS_chr3_0756_M8_GNG_G4  (Golgi)

6784. PAS chr3 0763 ERAD misfold sec Kar2p complex (PAS_chr3_0763_misfold_ERAD_sec_Kar2p_complex)
   7 ATP + 7 H2O + PAS_chr3_0763 → 7 ADP + 7 Phosphate + 7 H+ + PAS_chr3_0763_misf  (endoplasmic reticulum)

6785. PAS_chr3_0763_ERAD2B
   PAS_chr3_0763_misf → PAS_chr3_0763_misf_G1  (endoplasmic reticulum)

6786. PAS_chr3_0763_ER no real function3 (PAS_chr3_0763_ERAD3B)
   PAS_chr3_0763_misf_G1 → PAS_chr3_0763_misf_G2  (endoplasmic reticulum)

6787. PAS_chr3_0763_ER no real function4 (PAS_chr3_0763_ERAD4B)
   PAS_chr3_0763_misf_G2 → PAS_chr3_0763_misf_G3  (endoplasmic reticulum)

6788. PAS chr3 0763 GPImisfoldII (PAS_chr3_0763_ERAD5B)
   PAS_chr3_0763_misf_G3 → PAS_chr3_0763_misf_G4  (endoplasmic reticulum)

6789. PAS_chr3_0763_Survaliancecplx formation of misfoled protein_Yos9p_Hrd3p_Hrd1p_Usa1p_Der1p (PAS_chr3_0763_ERADL_sec_Ubc6p_Ubc7p_Yos9p_Hrd1p_Hrd3p_Der1p_Usa1p_complex)
   PAS_chr3_0763_misf_G4 → PAS_chr3_0763_misf_G5  (endoplasmic reticulum)

6790. PAS_chr3_0763_cycle_accumulation
   PAS_chr3_0763_misf → PAS_chr3_0763_misf2  (endoplasmic reticulum)

6791. PAS chr3 0763 cycle accumulation sec acc kar2p complex (PAS_chr3_0763_cycle_accumulation_sec_acc_Kar2p_complex)
   70 ATP + 70 H2O + PAS_chr3_0763_misf2 → 70 ADP + 70 Phosphate + 70 H+ + PAS_chr3_0763_misfolding_acc  (endoplasmic reticulum)

6792. PAS chr3 0763 ERAD sec Dsk2p Rad23p Uba1p complex (PAS_chr3_0763_ERAD7C_sec_Dsk2p_Rad23p_Uba1p_complex)
   PAS_chr3_0763_misf_G6 → PAS_chr3_0763_misfolding  (cytoplasm)

6793. PAS_chr3_0763_degradation_misfolding_c
   PAS_chr3_0763_misfolding → PAS_chr3_0763_subunit  (cytoplasm)

6794. r_PAS_chr3_0763_subunit_degradation
   335 H2O + 335 ATP + PAS_chr3_0763_subunit → 335 H+ + 335 Phosphate + 7 L-Glutamine + 5 L-Glutamate + 335 ADP + 9 L-Methionine + 13 L-Serine + 40 L-Alanine + 4 L-Aspartate + 28 Glycine + 11 L-Asparagine + 10 L-Arginine + 8 L-Tryptophan + 20 L-Phenylalanine + 3 L-Lysine + 10 L-Tyrosine + 14 L-Threonine + 2 L-Cysteine + 23 L-Leucine + 4 L-Histidine + 14 L-Valine + 14 L-Proline + 20 L-Isoleucine  (cytoplasm)

6795. PAS_chr3_0763_COPII_TransM_ERGL1B_sec_Sec12p_Sar1p_Sec23p_Sec24p_Bet1p_Bos1p_complex Pre budding complex forming for soluble proteins (PAS_chr3_0763_COPII_TransM_ERGL1B_sec_Sec12p_Sar1p_Sec23p_Sec24p_Bet1p_Bos1p_complex)
   H2O + GTP + PAS_chr3_0763 → Phosphate + H+ + GDP + PAS_chr3_0763_COP_coated  (endoplasmic reticulum)

6796. PAS_chr3_0763_COPII_TransM_ERGL1B_sec_Sec12p_Sar1p_Shl23p_Lst1p_Bet1p_Bos1p_complex Pre budding complex forming for soluble proteins (PAS_chr3_0763_COPII_TransM_ERGL1B_sec_Sec12p_Sar1p_Shl23p_Lst1p_Bet1p_Bos1p_complex)
   H2O + GTP + PAS_chr3_0763 → Phosphate + H+ + GDP + PAS_chr3_0763_COP_coated  (endoplasmic reticulum)

6797. PAS_chr3_0763 Mature (PAS_chr3_0763_Mature)
   PAS_chr3_0763 → PAS_chr3_0763_mature  (Golgi)

6798. PAS_chr3_0765 folding into n (PAS_chr3_0765_folding_n)
   PAS_chr3_0765_peptide → PAS_chr3_0765_folding  (nucleus)

6799. PAS_chr3_0765 Misfolding (PAS_chr3_0765_misfold_n)
   PAS_chr3_0765_folding → PAS_chr3_0765_misfolding  (nucleus)

6800. PAS_chr3_0765 Misfolding (PAS_chr3_0765_degradation_misfolding_n)
   PAS_chr3_0765_misfolding → PAS_chr3_0765_subunit  (nucleus)

6801. PAS_chr3_0769_degradation_misfolding_c
   PAS_chr3_0769_misfolding → PAS_chr3_0769_subunit  (cytoplasm)

6802. r_PAS_chr3_0769_subunit_degradation
   396 H2O + 396 ATP + PAS_chr3_0769_subunit → 396 H+ + 396 Phosphate + 13 L-Glutamine + 12 L-Glutamate + 396 ADP + 14 L-Methionine + 33 L-Serine + 18 L-Alanine + 5 L-Aspartate + 18 Glycine + 16 L-Asparagine + 11 L-Arginine + 5 L-Tryptophan + 18 L-Phenylalanine + 22 L-Lysine + 7 L-Tyrosine + 33 L-Threonine + 3 L-Cysteine + 19 L-Leucine + 2 L-Histidine + 24 L-Valine + 11 L-Proline + 22 L-Isoleucine  (cytoplasm)

6803. PAS chr3 0769 OG M1 M8 GLNG Golgi N linked glycosylation I sec Och1p complex (PAS_chr3_0769_GLNG_Golgi_N_linked_glycosylation_I_sec_Och1p_complex)
   GDP-D-mannose + PAS_chr3_0769_OG_M1_M8 → GDP + PAS_chr3_0769_OG_M1_M8_GNG_G1  (Golgi)

6804. PAS chr3 0769 OG M1 M8 GLNG Golgi N linked glycosylation II sec MPOLI complex (PAS_chr3_0769_GLNG_Golgi_N_linked_glycosylation_II_sec_MPOLI_complex)
   1.8 GDP-D-mannose + PAS_chr3_0769_OG_M1_M8_GNG_G1 → 1.8 GDP + PAS_chr3_0769_OG_M1_M8_GNG_G2  (Golgi)

6805. PAS chr3 0769 OG M1 M8 GLNG Golgi N linked glycosylation III sec MPoLII complex (PAS_chr3_0769_GLNG_Golgi_N_linked_glycosylation_III_sec_MPoLII_complex)
   6 GDP-D-mannose + PAS_chr3_0769_OG_M1_M8_GNG_G2 → 6 GDP + PAS_chr3_0769_OG_M1_M8_GNG_G3  (Golgi)

6806. PAS chr3 0769 OG M1 M8 GLNG Golgi N linked glycosylation II sec Mnn2pA complex (PAS_chr3_0769_GLNG_Golgi_N_linked_glycosylation_II_sec_Mnn2pA_complex)
   0.2 GDP-D-mannose + PAS_chr3_0769_OG_M1_M8_GNG_G3 → 0.2 GDP + PAS_chr3_0769_OG_M1_M8_GNG_G4  (Golgi)

6807. PAS chr3 0769 OG M1 M8 GNG G4 GLOG Golgi O linked manosylation I sec KTR complex (PAS_chr3_0769_GLOG_Golgi_O_linked_manosylation_I_sec_KTR_complex)
   6 GDP-D-mannose + PAS_chr3_0769_OG_M1_M8_GNG_G4 → 6 GDP + PAS_chr3_0769_OG_M1_M8_GNG_G4_GOG_G1  (Golgi)

6808. PAS_chr3_0769_OG_M1_M8_GNG_G4_GOG_G1 Mature (PAS_chr3_0769_Mature)
   PAS_chr3_0769_OG_M1_M8_GNG_G4_GOG_G1 → PAS_chr3_0769_OG_M1_M8_GNG_G4_GOG_G1_mature  (Golgi)

6809. PAS chr3 0769 OG M1 M8 GLNG Golgi N linked glycosylation II sec Mnn2pB complex (PAS_chr3_0769_GLNG_Golgi_N_linked_glycosylation_II_sec_Mnn2pB_complex)
   0.2 GDP-D-mannose + PAS_chr3_0769_OG_M1_M8_GNG_G3 → 0.2 GDP + PAS_chr3_0769_OG_M1_M8_GNG_G4  (Golgi)

6810. PAS chr3 0769 OG M1 M8 GLNG Golgi N linked glycosylation II sec Mnn2pC complex (PAS_chr3_0769_GLNG_Golgi_N_linked_glycosylation_II_sec_Mnn2pC_complex)
   0.2 GDP-D-mannose + PAS_chr3_0769_OG_M1_M8_GNG_G3 → 0.2 GDP + PAS_chr3_0769_OG_M1_M8_GNG_G4  (Golgi)

6811. PAS_chr3_0799 folding into m (PAS_chr3_0799_folding_m)
   PAS_chr3_0799_peptide → PAS_chr3_0799_folding  (mitochondrion)

6812. PAS_chr3_0799 Misfolding (PAS_chr3_0799_misfold_m)
   PAS_chr3_0799_folding → PAS_chr3_0799_misfolding  (mitochondrion)

6813. PAS_chr3_0799 Misfolding (PAS_chr3_0799_degradation_misfolding_m)
   PAS_chr3_0799_misfolding → PAS_chr3_0799_subunit  (mitochondrion)

6814. PAS_chr3_0808 folding into m (PAS_chr3_0808_folding_m)
   PAS_chr3_0808_peptide → PAS_chr3_0808_folding  (mitochondrion)

6815. PAS_chr3_0808 Misfolding (PAS_chr3_0808_misfold_m)
   PAS_chr3_0808_folding → PAS_chr3_0808_misfolding  (mitochondrion)

6816. PAS_chr3_0808 Misfolding (PAS_chr3_0808_degradation_misfolding_m)
   PAS_chr3_0808_misfolding → PAS_chr3_0808_subunit  (mitochondrion)

6817. PAS_chr3_0819 folding into m (PAS_chr3_0819_folding_m)
   PAS_chr3_0819_peptide → PAS_chr3_0819_folding  (mitochondrion)

6818. PAS_chr3_0819 Misfolding (PAS_chr3_0819_misfold_m)
   PAS_chr3_0819_folding → PAS_chr3_0819_misfolding  (mitochondrion)

6819. PAS_chr3_0819 Misfolding (PAS_chr3_0819_degradation_misfolding_m)
   PAS_chr3_0819_misfolding → PAS_chr3_0819_subunit  (mitochondrion)

6820. PAS chr3 0821 ERAD misfold sec Kar2p complex (PAS_chr3_0821_misfold_ERAD_sec_Kar2p_complex)
   7 ATP + 7 H2O + PAS_chr3_0821 → 7 ADP + 7 Phosphate + 7 H+ + PAS_chr3_0821_misf  (endoplasmic reticulum)

6821. PAS_chr3_0821_ERAD2B
   PAS_chr3_0821_misf → PAS_chr3_0821_misf_G1  (endoplasmic reticulum)

6822. PAS_chr3_0821_ER no real function3 (PAS_chr3_0821_ERAD3B)
   PAS_chr3_0821_misf_G1 → PAS_chr3_0821_misf_G2  (endoplasmic reticulum)

6823. PAS_chr3_0821_ER no real function4 (PAS_chr3_0821_ERAD4B)
   PAS_chr3_0821_misf_G2 → PAS_chr3_0821_misf_G3  (endoplasmic reticulum)

6824. PAS chr3 0821 GPImisfoldII (PAS_chr3_0821_ERAD5B)
   PAS_chr3_0821_misf_G3 → PAS_chr3_0821_misf_G4  (endoplasmic reticulum)

6825. PAS chr3 0821 sec Ubc6p Ubc7p Hrd1p Hrd3p Der1p complex (PAS_chr3_0821_ERADM_sec_Ubc6p_Ubc7p_Hrd1p_Hrd3p_Der1p_complex)
   PAS_chr3_0821_misf_G4 → PAS_chr3_0821_misf_G5  (endoplasmic reticulum)

6826. PAS_chr3_0821_ERADM2_sec_Ubc6p_Ubc7p_Doa10p_complex
   PAS_chr3_0821_misf_G4 → PAS_chr3_0821_misf_G5  (endoplasmic reticulum)

6827. PAS_chr3_0821_cycle_accumulation
   PAS_chr3_0821_misf → PAS_chr3_0821_misf2  (endoplasmic reticulum)

6828. PAS chr3 0821 cycle accumulation sec acc kar2p complex (PAS_chr3_0821_cycle_accumulation_sec_acc_Kar2p_complex)
   70 ATP + 70 H2O + PAS_chr3_0821_misf2 → 70 ADP + 70 Phosphate + 70 H+ + PAS_chr3_0821_misfolding_acc  (endoplasmic reticulum)

6829. PAS chr3 0821 ERAD sec Dsk2p Rad23p Uba1p complex (PAS_chr3_0821_ERAD7C_sec_Dsk2p_Rad23p_Uba1p_complex)
   PAS_chr3_0821_misf_G6 → PAS_chr3_0821_misfolding  (cytoplasm)

6830. PAS_chr3_0821_degradation_misfolding_c
   PAS_chr3_0821_misfolding → PAS_chr3_0821_subunit  (cytoplasm)

6831. r_PAS_chr3_0821_subunit_degradation
   310 H2O + 310 ATP + PAS_chr3_0821_subunit → 310 H+ + 310 Phosphate + 6 L-Glutamine + 2 L-Glutamate + 310 ADP + 8 L-Methionine + 21 L-Serine + 9 L-Alanine + 9 L-Aspartate + 7 Glycine + 10 L-Asparagine + 8 L-Arginine + 5 L-Tryptophan + 25 L-Phenylalanine + 13 L-Lysine + 21 L-Tyrosine + 11 L-Threonine + 2 L-Cysteine + 38 L-Leucine + 4 L-Histidine + 18 L-Valine + 6 L-Proline + 17 L-Isoleucine  (cytoplasm)

6832. PAS_chr3_0821_COPII_TransM_ERGL1B_sec_Sec12p_Sar1p_Sec23p_Sec24p_Bet1p_Bos1p_complex Pre budding complex forming for soluble proteins (PAS_chr3_0821_COPII_TransM_ERGL1B_sec_Sec12p_Sar1p_Sec23p_Sec24p_Bet1p_Bos1p_complex)
   H2O + GTP + PAS_chr3_0821 → Phosphate + H+ + GDP + PAS_chr3_0821_COP_coated  (endoplasmic reticulum)

6833. PAS_chr3_0821_COPII_TransM_ERGL1B_sec_Sec12p_Sar1p_Shl23p_Lst1p_Bet1p_Bos1p_complex Pre budding complex forming for soluble proteins (PAS_chr3_0821_COPII_TransM_ERGL1B_sec_Sec12p_Sar1p_Shl23p_Lst1p_Bet1p_Bos1p_complex)
   H2O + GTP + PAS_chr3_0821 → Phosphate + H+ + GDP + PAS_chr3_0821_COP_coated  (endoplasmic reticulum)

6834. PAS_chr3_0821 Mature (PAS_chr3_0821_Mature)
   PAS_chr3_0821 → PAS_chr3_0821_mature  (Golgi)

6835. PAS_chr3_0822_degradation_misfolding_c
   PAS_chr3_0822_misfolding → PAS_chr3_0822_subunit  (cytoplasm)

6836. r_PAS_chr3_0822_subunit_degradation
   1110 H2O + 1110 ATP + PAS_chr3_0822_subunit → 1110 H+ + 1110 Phosphate + 22 L-Glutamine + 41 L-Glutamate + 1110 ADP + 18 L-Methionine + 75 L-Serine + 29 L-Alanine + 49 L-Aspartate + 40 Glycine + 61 L-Asparagine + 42 L-Arginine + 11 L-Tryptophan + 40 L-Phenylalanine + 73 L-Lysine + 45 L-Tyrosine + 42 L-Threonine + 6 L-Cysteine + 120 L-Leucine + 11 L-Histidine + 31 L-Valine + 27 L-Proline + 72 L-Isoleucine  (cytoplasm)

6837. PAS chr3 0822 M8 GLNG Golgi N linked glycosylation I sec Och1p complex (PAS_chr3_0822_GLNG_Golgi_N_linked_glycosylation_I_sec_Och1p_complex)
   3 GDP-D-mannose + PAS_chr3_0822_M8 → 3 GDP + PAS_chr3_0822_M8_GNG_G1  (Golgi)

6838. PAS chr3 0822 M8 GLNG Golgi N linked glycosylation II sec MPOLI complex (PAS_chr3_0822_GLNG_Golgi_N_linked_glycosylation_II_sec_MPOLI_complex)
   5.4 GDP-D-mannose + PAS_chr3_0822_M8_GNG_G1 → 5.4 GDP + PAS_chr3_0822_M8_GNG_G2  (Golgi)

6839. PAS chr3 0822 M8 GLNG Golgi N linked glycosylation III sec MPoLII complex (PAS_chr3_0822_GLNG_Golgi_N_linked_glycosylation_III_sec_MPoLII_complex)
   18 GDP-D-mannose + PAS_chr3_0822_M8_GNG_G2 → 18 GDP + PAS_chr3_0822_M8_GNG_G3  (Golgi)

6840. PAS chr3 0822 M8 GLNG Golgi N linked glycosylation II sec Mnn2pA complex (PAS_chr3_0822_GLNG_Golgi_N_linked_glycosylation_II_sec_Mnn2pA_complex)
   0.6 GDP-D-mannose + PAS_chr3_0822_M8_GNG_G3 → 0.6 GDP + PAS_chr3_0822_M8_GNG_G4  (Golgi)

6841. PAS_chr3_0822_M8_GNG_G4 Mature (PAS_chr3_0822_Mature)
   PAS_chr3_0822_M8_GNG_G4 → PAS_chr3_0822_M8_GNG_G4_mature  (Golgi)

6842. PAS chr3 0822 M8 GLNG Golgi N linked glycosylation II sec Mnn2pB complex (PAS_chr3_0822_GLNG_Golgi_N_linked_glycosylation_II_sec_Mnn2pB_complex)
   0.6 GDP-D-mannose + PAS_chr3_0822_M8_GNG_G3 → 0.6 GDP + PAS_chr3_0822_M8_GNG_G4  (Golgi)

6843. PAS chr3 0822 M8 GLNG Golgi N linked glycosylation II sec Mnn2pC complex (PAS_chr3_0822_GLNG_Golgi_N_linked_glycosylation_II_sec_Mnn2pC_complex)
   0.6 GDP-D-mannose + PAS_chr3_0822_M8_GNG_G3 → 0.6 GDP + PAS_chr3_0822_M8_GNG_G4  (Golgi)

6844. PAS_chr3_0824 folding into m (PAS_chr3_0824_folding_m)
   PAS_chr3_0824_peptide → PAS_chr3_0824_folding  (mitochondrion)

6845. PAS_chr3_0824 Misfolding (PAS_chr3_0824_misfold_m)
   PAS_chr3_0824_folding → PAS_chr3_0824_misfolding  (mitochondrion)

6846. PAS_chr3_0824 Misfolding (PAS_chr3_0824_degradation_misfolding_m)
   PAS_chr3_0824_misfolding → PAS_chr3_0824_subunit  (mitochondrion)

6847. PAS_chr3_0831 folding into m (PAS_chr3_0831_folding_m)
   PAS_chr3_0831_peptide → PAS_chr3_0831_folding  (mitochondrion)

6848. PAS_chr3_0831 Misfolding (PAS_chr3_0831_misfold_m)
   PAS_chr3_0831_folding → PAS_chr3_0831_misfolding  (mitochondrion)

6849. PAS_chr3_0831 Misfolding (PAS_chr3_0831_degradation_misfolding_m)
   PAS_chr3_0831_misfolding → PAS_chr3_0831_subunit  (mitochondrion)

6850. PAS_chr3_0845 folding into m (PAS_chr3_0845_folding_m)
   PAS_chr3_0845_peptide → PAS_chr3_0845_folding  (mitochondrion)

6851. PAS_chr3_0845 Misfolding (PAS_chr3_0845_misfold_m)
   PAS_chr3_0845_folding → PAS_chr3_0845_misfolding  (mitochondrion)

6852. PAS_chr3_0845 Misfolding (PAS_chr3_0845_degradation_misfolding_m)
   PAS_chr3_0845_misfolding → PAS_chr3_0845_subunit  (mitochondrion)

6853. PAS chr3 0859 ERAD misfold sec Kar2p complex (PAS_chr3_0859_misfold_ERAD_sec_Kar2p_complex)
   5 ATP + 5 H2O + PAS_chr3_0859 → 5 ADP + 5 Phosphate + 5 H+ + PAS_chr3_0859_misf  (endoplasmic reticulum)

6854. PAS_chr3_0859_ERAD2B
   PAS_chr3_0859_misf → PAS_chr3_0859_misf_G1  (endoplasmic reticulum)

6855. PAS_chr3_0859_ER no real function3 (PAS_chr3_0859_ERAD3B)
   PAS_chr3_0859_misf_G1 → PAS_chr3_0859_misf_G2  (endoplasmic reticulum)

6856. PAS_chr3_0859_ER no real function4 (PAS_chr3_0859_ERAD4B)
   PAS_chr3_0859_misf_G2 → PAS_chr3_0859_misf_G3  (endoplasmic reticulum)

6857. PAS chr3 0859 GPImisfoldII (PAS_chr3_0859_ERAD5B)
   PAS_chr3_0859_misf_G3 → PAS_chr3_0859_misf_G4  (endoplasmic reticulum)

6858. PAS chr3 0859 sec Ubc6p Ubc7p Hrd1p Hrd3p Der1p complex (PAS_chr3_0859_ERADM_sec_Ubc6p_Ubc7p_Hrd1p_Hrd3p_Der1p_complex)
   PAS_chr3_0859_misf_G4 → PAS_chr3_0859_misf_G5  (endoplasmic reticulum)

6859. PAS_chr3_0859_ERADM2_sec_Ubc6p_Ubc7p_Doa10p_complex
   PAS_chr3_0859_misf_G4 → PAS_chr3_0859_misf_G5  (endoplasmic reticulum)

6860. PAS_chr3_0859_cycle_accumulation
   PAS_chr3_0859_misf → PAS_chr3_0859_misf2  (endoplasmic reticulum)

6861. PAS chr3 0859 cycle accumulation sec acc kar2p complex (PAS_chr3_0859_cycle_accumulation_sec_acc_Kar2p_complex)
   50 ATP + 50 H2O + PAS_chr3_0859_misf2 → 50 ADP + 50 Phosphate + 50 H+ + PAS_chr3_0859_misfolding_acc  (endoplasmic reticulum)

6862. PAS chr3 0859 ERAD sec Dsk2p Rad23p Uba1p complex (PAS_chr3_0859_ERAD7C_sec_Dsk2p_Rad23p_Uba1p_complex)
   PAS_chr3_0859_misf_G6 → PAS_chr3_0859_misfolding  (cytoplasm)

6863. PAS_chr3_0859_degradation_misfolding_c
   PAS_chr3_0859_misfolding → PAS_chr3_0859_subunit  (cytoplasm)

6864. r_PAS_chr3_0859_subunit_degradation
   248 H2O + 248 ATP + PAS_chr3_0859_subunit → 248 H+ + 248 Phosphate + 4 L-Glutamine + 8 L-Glutamate + 248 ADP + 5 L-Methionine + 11 L-Serine + 16 L-Alanine + 7 L-Aspartate + 13 Glycine + 8 L-Asparagine + 6 L-Arginine + 2 L-Tryptophan + 17 L-Phenylalanine + 15 L-Lysine + 13 L-Tyrosine + 11 L-Threonine + 2 L-Cysteine + 27 L-Leucine + L-Histidine + 8 L-Valine + 7 L-Proline + 11 L-Isoleucine  (cytoplasm)

6865. PAS_chr3_0859_COPII_TransM_ERGL1B_sec_Sec12p_Sar1p_Sec23p_Sec24p_Bet1p_Bos1p_complex Pre budding complex forming for soluble proteins (PAS_chr3_0859_COPII_TransM_ERGL1B_sec_Sec12p_Sar1p_Sec23p_Sec24p_Bet1p_Bos1p_complex)
   H2O + GTP + PAS_chr3_0859 → Phosphate + H+ + GDP + PAS_chr3_0859_COP_coated  (endoplasmic reticulum)

6866. PAS_chr3_0859_COPII_TransM_ERGL1B_sec_Sec12p_Sar1p_Shl23p_Lst1p_Bet1p_Bos1p_complex Pre budding complex forming for soluble proteins (PAS_chr3_0859_COPII_TransM_ERGL1B_sec_Sec12p_Sar1p_Shl23p_Lst1p_Bet1p_Bos1p_complex)
   H2O + GTP + PAS_chr3_0859 → Phosphate + H+ + GDP + PAS_chr3_0859_COP_coated  (endoplasmic reticulum)

6867. PAS_chr3_0859 Mature (PAS_chr3_0859_Mature)
   PAS_chr3_0859 → PAS_chr3_0859_mature  (Golgi)

6868. PAS_chr3_0868 folding into p (PAS_chr3_0868_folding_p)
   PAS_chr3_0868_peptide → PAS_chr3_0868_folding  (peroxisome)

6869. PAS_chr3_0868 Misfolding (PAS_chr3_0868_misfold_p)
   PAS_chr3_0868_folding → PAS_chr3_0868_misfolding  (peroxisome)

6870. PAS_chr3_0868 Misfolding (PAS_chr3_0868_degradation_misfolding_p)
   PAS_chr3_0868_misfolding → PAS_chr3_0868_subunit  (peroxisome)

6871. PAS_chr3_0882_degradation_misfolding_c
   PAS_chr3_0882_misfolding → PAS_chr3_0882_subunit  (cytoplasm)

6872. r_PAS_chr3_0882_subunit_degradation
   582 H2O + 582 ATP + PAS_chr3_0882_subunit → 582 H+ + 582 Phosphate + 10 L-Glutamine + 17 L-Glutamate + 582 ADP + 10 L-Methionine + 36 L-Serine + 15 L-Alanine + 15 L-Aspartate + 21 Glycine + 22 L-Asparagine + 10 L-Arginine + 9 L-Tryptophan + 33 L-Phenylalanine + 18 L-Lysine + 21 L-Tyrosine + 25 L-Threonine + 9 L-Cysteine + 79 L-Leucine + 15 L-Histidine + 26 L-Valine + 26 L-Proline + 32 L-Isoleucine  (cytoplasm)

6873. PAS chr3 0882 M8 GLNG Golgi N linked glycosylation I sec Och1p complex (PAS_chr3_0882_GLNG_Golgi_N_linked_glycosylation_I_sec_Och1p_complex)
   2 GDP-D-mannose + PAS_chr3_0882_M8 → 2 GDP + PAS_chr3_0882_M8_GNG_G1  (Golgi)

6874. PAS chr3 0882 M8 GLNG Golgi N linked glycosylation II sec MPOLI complex (PAS_chr3_0882_GLNG_Golgi_N_linked_glycosylation_II_sec_MPOLI_complex)
   3.6 GDP-D-mannose + PAS_chr3_0882_M8_GNG_G1 → 3.6 GDP + PAS_chr3_0882_M8_GNG_G2  (Golgi)

6875. PAS chr3 0882 M8 GLNG Golgi N linked glycosylation III sec MPoLII complex (PAS_chr3_0882_GLNG_Golgi_N_linked_glycosylation_III_sec_MPoLII_complex)
   12 GDP-D-mannose + PAS_chr3_0882_M8_GNG_G2 → 12 GDP + PAS_chr3_0882_M8_GNG_G3  (Golgi)

6876. PAS chr3 0882 M8 GLNG Golgi N linked glycosylation II sec Mnn2pA complex (PAS_chr3_0882_GLNG_Golgi_N_linked_glycosylation_II_sec_Mnn2pA_complex)
   0.4 GDP-D-mannose + PAS_chr3_0882_M8_GNG_G3 → 0.4 GDP + PAS_chr3_0882_M8_GNG_G4  (Golgi)

6877. PAS_chr3_0882_M8_GNG_G4 Mature (PAS_chr3_0882_Mature)
   PAS_chr3_0882_M8_GNG_G4 → PAS_chr3_0882_M8_GNG_G4_mature  (Golgi)

6878. PAS chr3 0882 M8 GLNG Golgi N linked glycosylation II sec Mnn2pB complex (PAS_chr3_0882_GLNG_Golgi_N_linked_glycosylation_II_sec_Mnn2pB_complex)
   0.4 GDP-D-mannose + PAS_chr3_0882_M8_GNG_G3 → 0.4 GDP + PAS_chr3_0882_M8_GNG_G4  (Golgi)

6879. PAS chr3 0882 M8 GLNG Golgi N linked glycosylation II sec Mnn2pC complex (PAS_chr3_0882_GLNG_Golgi_N_linked_glycosylation_II_sec_Mnn2pC_complex)
   0.4 GDP-D-mannose + PAS_chr3_0882_M8_GNG_G3 → 0.4 GDP + PAS_chr3_0882_M8_GNG_G4  (Golgi)

6880. PAS chr3 0891 ERAD misfold sec Kar2p complex (PAS_chr3_0891_misfold_ERAD_sec_Kar2p_complex)
   18 ATP + 18 H2O + PAS_chr3_0891 → 18 ADP + 18 Phosphate + 18 H+ + PAS_chr3_0891_misf  (endoplasmic reticulum)

6881. PAS_chr3_0891_ERAD2B
   PAS_chr3_0891_misf → PAS_chr3_0891_misf_G1  (endoplasmic reticulum)

6882. PAS_chr3_0891_ER no real function3 (PAS_chr3_0891_ERAD3B)
   PAS_chr3_0891_misf_G1 → PAS_chr3_0891_misf_G2  (endoplasmic reticulum)

6883. PAS_chr3_0891_ER no real function4 (PAS_chr3_0891_ERAD4B)
   PAS_chr3_0891_misf_G2 → PAS_chr3_0891_misf_G3  (endoplasmic reticulum)

6884. PAS chr3 0891 GPImisfoldII (PAS_chr3_0891_ERAD5B)
   PAS_chr3_0891_misf_G3 → PAS_chr3_0891_misf_G4  (endoplasmic reticulum)

6885. PAS_chr3_0891_Survaliancecplx formation of misfoled protein_Yos9p_Hrd3p_Hrd1p_Usa1p_Der1p (PAS_chr3_0891_ERADL_sec_Ubc6p_Ubc7p_Yos9p_Hrd1p_Hrd3p_Der1p_Usa1p_complex)
   PAS_chr3_0891_misf_G4 → PAS_chr3_0891_misf_G5  (endoplasmic reticulum)

6886. PAS_chr3_0891_cycle_accumulation
   PAS_chr3_0891_misf → PAS_chr3_0891_misf2  (endoplasmic reticulum)

6887. PAS chr3 0891 cycle accumulation sec acc kar2p complex (PAS_chr3_0891_cycle_accumulation_sec_acc_Kar2p_complex)
   180 ATP + 180 H2O + PAS_chr3_0891_misf2 → 180 ADP + 180 Phosphate + 180 H+ + PAS_chr3_0891_misfolding_acc  (endoplasmic reticulum)

6888. PAS chr3 0891 ERAD sec Dsk2p Rad23p Uba1p complex (PAS_chr3_0891_ERAD7C_sec_Dsk2p_Rad23p_Uba1p_complex)
   PAS_chr3_0891_misf_G6 → PAS_chr3_0891_misfolding  (cytoplasm)

6889. PAS_chr3_0891_degradation_misfolding_c
   PAS_chr3_0891_misfolding → PAS_chr3_0891_subunit  (cytoplasm)

6890. r_PAS_chr3_0891_subunit_degradation
   894 H2O + 894 ATP + PAS_chr3_0891_subunit → 894 H+ + 894 Phosphate + 17 L-Glutamine + 32 L-Glutamate + 894 ADP + 11 L-Methionine + 57 L-Serine + 22 L-Alanine + 55 L-Aspartate + 32 Glycine + 46 L-Asparagine + 28 L-Arginine + 11 L-Tryptophan + 42 L-Phenylalanine + 28 L-Lysine + 29 L-Tyrosine + 45 L-Threonine + 8 L-Cysteine + 92 L-Leucine + 17 L-Histidine + 37 L-Valine + 38 L-Proline + 42 L-Isoleucine  (cytoplasm)

6891. PAS_chr3_0891_s_COPII_normal_ERGL1A_sec_Sec12p_Sar1p_Sec23p_Sec24p_Erv29p_Bet1p_Bos1p_complex Pre budding complex forming for soluble proteins (PAS_chr3_0891_COPII_normal_ERGL1A_sec_Sec12p_Sar1p_Sec23p_Sec24p_Erv29p_Bet1p_Bos1p_complex)
   H2O + GTP + PAS_chr3_0891 → Phosphate + H+ + GDP + PAS_chr3_0891_COP_coated  (endoplasmic reticulum)

6892. PAS_chr3_0891_s_COPII_normal_ERGL1A_sec_Sec12p_Sar1p_Shl23p_Lst1p_Erv29p_Bet1p_Bos1p_complex Pre budding complex forming for soluble proteins (PAS_chr3_0891_COPII_normal_ERGL1A_sec_Sec12p_Sar1p_Shl23p_Lst1p_Erv29p_Bet1p_Bos1p_complex)
   H2O + GTP + PAS_chr3_0891 → Phosphate + H+ + GDP + PAS_chr3_0891_COP_coated  (endoplasmic reticulum)

6893. PAS_chr3_0891 Mature (PAS_chr3_0891_Mature)
   PAS_chr3_0891 → PAS_chr3_0891_mature  (Golgi)

6894. PAS_chr3_0891_mature_GLER3_final demand (PAS_chr3_0891_GLER3_Final_demand)
   PAS_chr3_0891_mature → PAS_chr3_0891_folding  (endoplasmic reticulum)

6895. sec_Mnl1p_Pdi1p_complex_formation
   PAS_chr3_0891_folding + PAS_chr4_0844_folding → sec_Mnl1p_Pdi1p_complex  (endoplasmic reticulum)

6896. PAS_chr3_0906 folding into m (PAS_chr3_0906_folding_m)
   PAS_chr3_0906_peptide → PAS_chr3_0906_folding  (mitochondrion)

6897. PAS_chr3_0906 Misfolding (PAS_chr3_0906_misfold_m)
   PAS_chr3_0906_folding → PAS_chr3_0906_misfolding  (mitochondrion)

6898. PAS_chr3_0906 Misfolding (PAS_chr3_0906_degradation_misfolding_m)
   PAS_chr3_0906_misfolding → PAS_chr3_0906_subunit  (mitochondrion)

6899. PAS_chr3_0907_degradation_misfolding_c
   PAS_chr3_0907_misfolding → PAS_chr3_0907_subunit  (cytoplasm)

6900. r_PAS_chr3_0907_subunit_degradation
   84 H2O + 84 ATP + PAS_chr3_0907_subunit → 84 H+ + 84 Phosphate + 6 L-Glutamine + 3 L-Glutamate + 84 ADP + L-Methionine + 3 L-Serine + 6 L-Alanine + 3 L-Aspartate + 7 Glycine + 3 L-Asparagine + 3 L-Arginine + 2 L-Tryptophan + 7 L-Phenylalanine + 4 L-Lysine + 3 L-Threonine + 5 L-Leucine + 3 L-Histidine + 2 L-Valine + 2 L-Proline + 3 L-Isoleucine  (cytoplasm)

6901. PAS chr3 0907 OG M1 GLOG Golgi O linked manosylation I sec KTR complex (PAS_chr3_0907_GLOG_Golgi_O_linked_manosylation_I_sec_KTR_complex)
   2 GDP-D-mannose + PAS_chr3_0907_OG_M1 → 2 GDP + PAS_chr3_0907_OG_M1_GOG_G1  (Golgi)

6902. PAS_chr3_0907_OG_M1_GOG_G1 Mature (PAS_chr3_0907_Mature)
   PAS_chr3_0907_OG_M1_GOG_G1 → PAS_chr3_0907_OG_M1_GOG_G1_mature  (Golgi)

6903. PAS_chr3_0911_degradation_misfolding_c
   PAS_chr3_0911_misfolding → PAS_chr3_0911_subunit  (cytoplasm)